A KEGG organism pathway
Organism: Citrobacter sp. FDAARGOS_156 (Prokaryotes > Bacteria > Enterobacteria > Citrobacter)
Genes are placed on KEGG's reference pathway by orthology. The organism may not use every step.

[Reaction sequence 1]
1) Sulfate => Adenylyl sulfate. ATP + Sulfate <=> Diphosphate + Adenylyl sulfate (R00529, EC 2.7.7.4). Catalysed by sulfate adenylyltransferase subunit 1: AL515_18440; sulfate adenylyltransferase subunit 2: AL515_18445.
2) Adenylyl sulfate => 3'-Phosphoadenylyl sulfate. ATP + Adenylyl sulfate <=> ADP + 3'-Phosphoadenylyl sulfate (R00509, EC 2.7.1.25). Catalysed by adenylylsulfate kinase: cysC (AL515_18435).
3) 3'-Phosphoadenylyl sulfate => Sulfite. Thioredoxin + 3'-Phosphoadenylyl sulfate <=> Thioredoxin disulfide + Sulfite + Adenosine 3',5'-bisphosphate (R02021, EC 1.8.4.8). Catalysed by phosphoadenosine phosphosulfate reductase: AL515_18455.
4) Sulfite => Hydrogen sulfide. Hydrogen sulfide + 3 NADP+ + 3 H2O <=> Sulfite + 3 NADPH + 3 H+ (R00858, EC 1.8.1.2). Catalysed by sulfite reductase (NADPH) flavoprotein alpha-component: cysJ (AL515_18465); sulfite reductase (NADPH) hemoprotein beta-component: AL515_18460.

[Further reactions]
* Hydrogen sulfide => L-Cysteine. O-Acetyl-L-serine + Hydrogen sulfide <=> L-Cysteine + Acetate (R00897, EC 2.5.1.47). Catalysed by cysteine synthase: AL515_06945, cysK (AL515_16615).
* Links Tetrathionate and Thiosulfate. Tetrathionate + 2 e- <=> 2 Thiosulfate (R10150). Catalysed by tetrathionate reductase subunit A: AL515_11115; tetrathionate reductase subunit B: AL515_11125; tetrathionate reductase subunit C: AL515_11120.

Name of this pathway: Sulfur cycle - Citrobacter sp. FDAARGOS_156
KEGG pathway cif01320
Class: Pathway map

[Modules complete in this genome]
* Cysteine biosynthesis, serine => cysteine (M00021)
* Assimilatory sulfate reduction, sulfate => H2S (M00176)
